One subsystem of Ochrobactrum_A_rhizosphaerae_MAG_03_testmultiplegenomes (TheMEMOLab/SalmonMicrobialGenomeAtlas_SMGA), a genome-scale metabolic model of an organism or community that the file does not name: 116 reactions and 229 genes (part 2 of 2).

- ATP [cytosol] + H2O [cytosol] + L-Methionine Sulfoxide [extracellular space] -> ADP [cytosol] + H+ [cytosol] + L-Methionine Sulfoxide [cytosol] + phosphate [cytosol]. L-methionine S-oxide transport via ABC system, encoded by (Ochrobactrum_A_rhizosphaerae_MAG_03__testmultiplegenomes.RAST.CDS.937 or Ochrobactrum_A_rhizosphaerae_MAG_03__testmultiplegenomes.RAST.CDS.2555 or Ochrobactrum_A_rhizosphaerae_MAG_03__testmultiplegenomes.RAST.CDS.2813 or Ochrobactrum_A_rhizosphaerae_MAG_03__testmultiplegenomes.RAST.CDS.2644) and (Ochrobactrum_A_rhizosphaerae_MAG_03__testmultiplegenomes.RAST.CDS.2553 or Ochrobactrum_A_rhizosphaerae_MAG_03__testmultiplegenomes.RAST.CDS.2646).
- ATP [cytosol] + H2O [cytosol] + L-methionine-R-sulfoxide [extracellular space] -> ADP [cytosol] + H+ [cytosol] + L-methionine-R-sulfoxide [cytosol] + phosphate [cytosol]. L-methionine R-oxide transport via ABC system, encoded by (Ochrobactrum_A_rhizosphaerae_MAG_03__testmultiplegenomes.RAST.CDS.937 or Ochrobactrum_A_rhizosphaerae_MAG_03__testmultiplegenomes.RAST.CDS.2555 or Ochrobactrum_A_rhizosphaerae_MAG_03__testmultiplegenomes.RAST.CDS.2813 or Ochrobactrum_A_rhizosphaerae_MAG_03__testmultiplegenomes.RAST.CDS.2644) and (Ochrobactrum_A_rhizosphaerae_MAG_03__testmultiplegenomes.RAST.CDS.2553 or Ochrobactrum_A_rhizosphaerae_MAG_03__testmultiplegenomes.RAST.CDS.2646).
- ATP [cytosol] + H2O [cytosol] + L-methionine [extracellular space] -> ADP [cytosol] + H+ [cytosol] + L-methionine [cytosol] + phosphate [cytosol]. L-methionine transport via ABC system, encoded by ((Ochrobactrum_A_rhizosphaerae_MAG_03__testmultiplegenomes.RAST.CDS.2646 or Ochrobactrum_A_rhizosphaerae_MAG_03__testmultiplegenomes.RAST.CDS.2553) and (Ochrobactrum_A_rhizosphaerae_MAG_03__testmultiplegenomes.RAST.CDS.2813 or Ochrobactrum_A_rhizosphaerae_MAG_03__testmultiplegenomes.RAST.CDS.2644 or Ochrobactrum_A_rhizosphaerae_MAG_03__testmultiplegenomes.RAST.CDS.2555 or Ochrobactrum_A_rhizosphaerae_MAG_03__testmultiplegenomes.RAST.CDS.937)) or (Ochrobactrum_A_rhizosphaerae_MAG_03__testmultiplegenomes.RAST.CDS.2645 or Ochrobactrum_A_rhizosphaerae_MAG_03__testmultiplegenomes.RAST.CDS.2554).
- D-Mannitol [extracellular space] + Phosphoenolpyruvate [cytosol] -> D-Mannitol 1-phosphate [cytosol] + Pyruvate [cytosol]. mannitol transport via PEP:Pyr PTS, encoded by Ochrobactrum_A_rhizosphaerae_MAG_03__testmultiplegenomes.RAST.CDS.1095.
- ATP [cytosol] + H2O [cytosol] + Mn2+ [extracellular space] -> ADP [cytosol] + H+ [cytosol] + Mn2+ [cytosol] + phosphate [cytosol]. manganese transport via ABC system (EC 3.6.3.35), encoded by Ochrobactrum_A_rhizosphaerae_MAG_03__testmultiplegenomes.RAST.CDS.2517 and Ochrobactrum_A_rhizosphaerae_MAG_03__testmultiplegenomes.RAST.CDS.2515 and Ochrobactrum_A_rhizosphaerae_MAG_03__testmultiplegenomes.RAST.CDS.2514 and Ochrobactrum_A_rhizosphaerae_MAG_03__testmultiplegenomes.RAST.CDS.2516.
- H+ [extracellular space] + Mn2+ [extracellular space] -> H+ [cytosol] + Mn2+ [cytosol]. manganese transport in via proton symport, encoded by Ochrobactrum_A_rhizosphaerae_MAG_03__testmultiplegenomes.RAST.CDS.3186.
- H+ [cytosol] + Nicotinate [cytosol] <-> H+ [extracellular space] + Nicotinate [extracellular space]. Nicotinic acid transport by proton symport reversible, no gene assigned.
- H+ [extracellular space] + Sodium [cytosol] <-> H+ [cytosol] + Sodium [extracellular space]. Sodium Proton Antiporter (H:Na Is 1:1), encoded by Ochrobactrum_A_rhizosphaerae_MAG_03__testmultiplegenomes.RAST.CDS.926 or Ochrobactrum_A_rhizosphaerae_MAG_03__testmultiplegenomes.RAST.CDS.804 or Ochrobactrum_A_rhizosphaerae_MAG_03__testmultiplegenomes.RAST.CDS.1453 or Ochrobactrum_A_rhizosphaerae_MAG_03__testmultiplegenomes.RAST.CDS.1254 or Ochrobactrum_A_rhizosphaerae_MAG_03__testmultiplegenomes.RAST.CDS.546 or Ochrobactrum_A_rhizosphaerae_MAG_03__testmultiplegenomes.RAST.CDS.544 or Ochrobactrum_A_rhizosphaerae_MAG_03__testmultiplegenomes.RAST.CDS.547 or Ochrobactrum_A_rhizosphaerae_MAG_03__testmultiplegenomes.RAST.CDS.545 or Ochrobactrum_A_rhizosphaerae_MAG_03__testmultiplegenomes.RAST.CDS.3190 or Ochrobactrum_A_rhizosphaerae_MAG_03__testmultiplegenomes.RAST.CDS.215.
- Ammonium [extracellular space] <-> Ammonium [cytosol]. Transport of Ammonium ion, no gene assigned.
- ATP [cytosol] + H2O [cytosol] + nickel [extracellular space] -> ADP [cytosol] + H+ [cytosol] + nickel [cytosol] + phosphate [cytosol]. nickel transport via ABC system (EC 3.6.3.24), encoded by (Ochrobactrum_A_rhizosphaerae_MAG_03__testmultiplegenomes.RAST.CDS.2756 or Ochrobactrum_A_rhizosphaerae_MAG_03__testmultiplegenomes.RAST.CDS.1105 or Ochrobactrum_A_rhizosphaerae_MAG_03__testmultiplegenomes.RAST.CDS.1611 or Ochrobactrum_A_rhizosphaerae_MAG_03__testmultiplegenomes.RAST.CDS.2982 or Ochrobactrum_A_rhizosphaerae_MAG_03__testmultiplegenomes.RAST.CDS.1219 or Ochrobactrum_A_rhizosphaerae_MAG_03__testmultiplegenomes.RAST.CDS.3322 or Ochrobactrum_A_rhizosphaerae_MAG_03__testmultiplegenomes.RAST.CDS.2757 or Ochrobactrum_A_rhizosphaerae_MAG_03__testmultiplegenomes.RAST.CDS.1064 or Ochrobactrum_A_rhizosphaerae_MAG_03__testmultiplegenomes.RAST.CDS.2568 or Ochrobactrum_A_rhizosphaerae_MAG_03__testmultiplegenomes.RAST.CDS.3265 or Ochrobactrum_A_rhizosphaerae_MAG_03__testmultiplegenomes.RAST.CDS.1408 or Ochrobactrum_A_rhizosphaerae_MAG_03__testmultiplegenomes.RAST.CDS.3264 or Ochrobactrum_A_rhizosphaerae_MAG_03__testmultiplegenomes.RAST.CDS.1407 or Ochrobactrum_A_rhizosphaerae_MAG_03__testmultiplegenomes.RAST.CDS.3321) or (Ochrobactrum_A_rhizosphaerae_MAG_03__testmultiplegenomes.RAST.CDS.1063 or Ochrobactrum_A_rhizosphaerae_MAG_03__testmultiplegenomes.RAST.CDS.2981 or Ochrobactrum_A_rhizosphaerae_MAG_03__testmultiplegenomes.RAST.CDS.3323 or Ochrobactrum_A_rhizosphaerae_MAG_03__testmultiplegenomes.RAST.CDS.1610 or Ochrobactrum_A_rhizosphaerae_MAG_03__testmultiplegenomes.RAST.CDS.1107 or Ochrobactrum_A_rhizosphaerae_MAG_03__testmultiplegenomes.RAST.CDS.1220 or Ochrobactrum_A_rhizosphaerae_MAG_03__testmultiplegenomes.RAST.CDS.3262 or Ochrobactrum_A_rhizosphaerae_MAG_03__testmultiplegenomes.RAST.CDS.1406 or Ochrobactrum_A_rhizosphaerae_MAG_03__testmultiplegenomes.RAST.CDS.2755) or (Ochrobactrum_A_rhizosphaerae_MAG_03__testmultiplegenomes.RAST.CDS.2980 or Ochrobactrum_A_rhizosphaerae_MAG_03__testmultiplegenomes.RAST.CDS.1405 or Ochrobactrum_A_rhizosphaerae_MAG_03__testmultiplegenomes.RAST.CDS.1108 or Ochrobactrum_A_rhizosphaerae_MAG_03__testmultiplegenomes.RAST.CDS.1609 or Ochrobactrum_A_rhizosphaerae_MAG_03__testmultiplegenomes.RAST.CDS.3263 or Ochrobactrum_A_rhizosphaerae_MAG_03__testmultiplegenomes.RAST.CDS.2754 or Ochrobactrum_A_rhizosphaerae_MAG_03__testmultiplegenomes.RAST.CDS.1221 or Ochrobactrum_A_rhizosphaerae_MAG_03__testmultiplegenomes.RAST.CDS.3324).
- O2 [extracellular space] -> O2 [cytosol]. O2 transport in via diffusion, no gene assigned.
- ATP [cytosol] + H2O [cytosol] + Ornithine [extracellular space] -> ADP [cytosol] + H+ [cytosol] + Ornithine [cytosol] + phosphate [cytosol]. ornithine transport via ABC system (EC 3.6.3.21), encoded by (Ochrobactrum_A_rhizosphaerae_MAG_03__testmultiplegenomes.RAST.CDS.228 or Ochrobactrum_A_rhizosphaerae_MAG_03__testmultiplegenomes.RAST.CDS.1079) or Ochrobactrum_A_rhizosphaerae_MAG_03__testmultiplegenomes.RAST.CDS.1077 or Ochrobactrum_A_rhizosphaerae_MAG_03__testmultiplegenomes.RAST.CDS.226 or Ochrobactrum_A_rhizosphaerae_MAG_03__testmultiplegenomes.RAST.CDS.227.
- oxalate(2-) [cytosol] -> oxalate(2-) [extracellular space]. Oxalate secretion by diffusion, no gene assigned.
- ATP [cytosol] + H2O [cytosol] + Lead [cytosol] -> ADP [cytosol] + H+ [cytosol] + Lead [extracellular space] + phosphate [cytosol]. Lead (Pb+2) ABC transporter, encoded by Ochrobactrum_A_rhizosphaerae_MAG_03__testmultiplegenomes.RAST.CDS.2594 or Ochrobactrum_A_rhizosphaerae_MAG_03__testmultiplegenomes.RAST.CDS.2012.
- H+ [extracellular space] + L-phenylalanine [extracellular space] <-> H+ [cytosol] + L-phenylalanine [cytosol]. L-phenylalanine reversible transport via proton symport, no gene assigned.
- ATP [cytosol] + H2O [cytosol] + phosphate [extracellular space] -> ADP [cytosol] + H+ [cytosol] + 2 phosphate [cytosol]. phosphate transport via ABC system (EC 3.6.3.27), encoded by Ochrobactrum_A_rhizosphaerae_MAG_03__testmultiplegenomes.RAST.CDS.3138 or Ochrobactrum_A_rhizosphaerae_MAG_03__testmultiplegenomes.RAST.CDS.3137 or Ochrobactrum_A_rhizosphaerae_MAG_03__testmultiplegenomes.RAST.CDS.3135 or Ochrobactrum_A_rhizosphaerae_MAG_03__testmultiplegenomes.RAST.CDS.1127 or Ochrobactrum_A_rhizosphaerae_MAG_03__testmultiplegenomes.RAST.CDS.3136.
- 3 Sodium [extracellular space] + phosphate [extracellular space] -> 3 Sodium [cytosol] + phosphate [cytosol]. PIt7ir, encoded by Ochrobactrum_A_rhizosphaerae_MAG_03__testmultiplegenomes.RAST.CDS.12.
- H+ [extracellular space] + (R)-Pantothenate [extracellular space] <-> H+ [cytosol] + (R)-Pantothenate [cytosol]. Pantothenate reversible transport via proton symport, no gene assigned.
- ATP [cytosol] + H2O [cytosol] + Phosphonate [extracellular space] <-> ADP [cytosol] + H+ [cytosol] + phosphate [cytosol] + Phosphonate [cytosol]. phosphonate transport via ABC system, encoded by Ochrobactrum_A_rhizosphaerae_MAG_03__testmultiplegenomes.RAST.CDS.71 or Ochrobactrum_A_rhizosphaerae_MAG_03__testmultiplegenomes.RAST.CDS.74 or Ochrobactrum_A_rhizosphaerae_MAG_03__testmultiplegenomes.RAST.CDS.73 or Ochrobactrum_A_rhizosphaerae_MAG_03__testmultiplegenomes.RAST.CDS.72.
- L-proline [extracellular space] <-> L-proline [cytosol]. Transport of Proline via Pat4, encoded by Ochrobactrum_A_rhizosphaerae_MAG_03__testmultiplegenomes.RAST.CDS.2940 or Ochrobactrum_A_rhizosphaerae_MAG_03__testmultiplegenomes.RAST.CDS.132.
- ATP [cytosol] + H2O [cytosol] + L-proline [extracellular space] -> ADP [cytosol] + H+ [cytosol] + phosphate [cytosol] + L-proline [cytosol]. L-proline transport via ABC system, encoded by Ochrobactrum_A_rhizosphaerae_MAG_03__testmultiplegenomes.RAST.CDS.1685 or Ochrobactrum_A_rhizosphaerae_MAG_03__testmultiplegenomes.RAST.CDS.1684 or Ochrobactrum_A_rhizosphaerae_MAG_03__testmultiplegenomes.RAST.CDS.1683.
- H+ [extracellular space] + L-proline [extracellular space] -> H+ [cytosol] + L-proline [cytosol]. L proline transport in via proton symport, encoded by Ochrobactrum_A_rhizosphaerae_MAG_03__testmultiplegenomes.RAST.CDS.2940 or Ochrobactrum_A_rhizosphaerae_MAG_03__testmultiplegenomes.RAST.CDS.132.
- ATP [cytosol] + H2O [cytosol] + Putrescine [extracellular space] -> ADP [cytosol] + H+ [cytosol] + phosphate [cytosol] + Putrescine [cytosol]. Putrescine-ABC transport (EC 3.6.3.31), encoded by ((Ochrobactrum_A_rhizosphaerae_MAG_03__testmultiplegenomes.RAST.CDS.2870 or Ochrobactrum_A_rhizosphaerae_MAG_03__testmultiplegenomes.RAST.CDS.1577) and (Ochrobactrum_A_rhizosphaerae_MAG_03__testmultiplegenomes.RAST.CDS.3373 or Ochrobactrum_A_rhizosphaerae_MAG_03__testmultiplegenomes.RAST.CDS.1227 or Ochrobactrum_A_rhizosphaerae_MAG_03__testmultiplegenomes.RAST.CDS.3378 or Ochrobactrum_A_rhizosphaerae_MAG_03__testmultiplegenomes.RAST.CDS.1171) and Ochrobactrum_A_rhizosphaerae_MAG_03__testmultiplegenomes.RAST.CDS.1232 and Ochrobactrum_A_rhizosphaerae_MAG_03__testmultiplegenomes.RAST.CDS.2869 and Ochrobactrum_A_rhizosphaerae_MAG_03__testmultiplegenomes.RAST.CDS.2868) or Ochrobactrum_A_rhizosphaerae_MAG_03__testmultiplegenomes.RAST.CDS.2960 or Ochrobactrum_A_rhizosphaerae_MAG_03__testmultiplegenomes.RAST.CDS.2961 or Ochrobactrum_A_rhizosphaerae_MAG_03__testmultiplegenomes.RAST.CDS.2871 or Ochrobactrum_A_rhizosphaerae_MAG_03__testmultiplegenomes.RAST.CDS.2958 or (Ochrobactrum_A_rhizosphaerae_MAG_03__testmultiplegenomes.RAST.CDS.3375 or Ochrobactrum_A_rhizosphaerae_MAG_03__testmultiplegenomes.RAST.CDS.2959).
- Pyridoxal [extracellular space] <-> Pyridoxal [cytosol]. Transport of Pyridoxal, no gene assigned.
- H+ [extracellular space] + Riboflavin [extracellular space] <-> H+ [cytosol] + Riboflavin [cytosol]. riboflavin transport in via proton symport reversible, no gene assigned.
- Phosphoenolpyruvate [cytosol] + Salicin [extracellular space] -> Pyruvate [cytosol] + Salicin 6-phosphate [cytosol]. salicin transport via PEP:Pyr PTS, encoded by Ochrobactrum_A_rhizosphaerae_MAG_03__testmultiplegenomes.RAST.CDS.1095.
- Phosphoenolpyruvate [cytosol] + D-glucitol [extracellular space] -> Pyruvate [cytosol] + D-Sorbitol 6-phosphate [cytosol]. D sorbitol transport via PEPPyr PTS, encoded by Ochrobactrum_A_rhizosphaerae_MAG_03__testmultiplegenomes.RAST.CDS.1092 or Ochrobactrum_A_rhizosphaerae_MAG_03__testmultiplegenomes.RAST.CDS.1095 or Ochrobactrum_A_rhizosphaerae_MAG_03__testmultiplegenomes.RAST.CDS.1093 or Ochrobactrum_A_rhizosphaerae_MAG_03__testmultiplegenomes.RAST.CDS.1093 or Ochrobactrum_A_rhizosphaerae_MAG_03__testmultiplegenomes.RAST.CDS.1094.
- H+ [extracellular space] + L-serine [extracellular space] <-> H+ [cytosol] + L-serine [cytosol]. L-serine reversible transport via proton symport, encoded by Ochrobactrum_A_rhizosphaerae_MAG_03__testmultiplegenomes.RAST.CDS.723.
- ATP [cytosol] + H2O [cytosol] + Siroheme [extracellular space] -> ADP [cytosol] + H+ [cytosol] + phosphate [cytosol] + Siroheme [cytosol]. Siroheme transport via ABC system, no gene assigned.
- H+ [extracellular space] + sulfate [extracellular space] <-> H+ [cytosol] + sulfate [cytosol]. sulfate transport in via proton symport, encoded by Ochrobactrum_A_rhizosphaerae_MAG_03__testmultiplegenomes.RAST.CDS.131.
- ATP [cytosol] + H2O [cytosol] + Spermidine [extracellular space] -> ADP [cytosol] + H+ [cytosol] + phosphate [cytosol] + Spermidine [cytosol]. spermidine transport via ABC system (EC 3.6.3.31), encoded by ((Ochrobactrum_A_rhizosphaerae_MAG_03__testmultiplegenomes.RAST.CDS.1227 or Ochrobactrum_A_rhizosphaerae_MAG_03__testmultiplegenomes.RAST.CDS.3373 or Ochrobactrum_A_rhizosphaerae_MAG_03__testmultiplegenomes.RAST.CDS.3378 or Ochrobactrum_A_rhizosphaerae_MAG_03__testmultiplegenomes.RAST.CDS.1171) and (Ochrobactrum_A_rhizosphaerae_MAG_03__testmultiplegenomes.RAST.CDS.2870 or Ochrobactrum_A_rhizosphaerae_MAG_03__testmultiplegenomes.RAST.CDS.1577) and Ochrobactrum_A_rhizosphaerae_MAG_03__testmultiplegenomes.RAST.CDS.1232 and Ochrobactrum_A_rhizosphaerae_MAG_03__testmultiplegenomes.RAST.CDS.2869 and Ochrobactrum_A_rhizosphaerae_MAG_03__testmultiplegenomes.RAST.CDS.2868) or Ochrobactrum_A_rhizosphaerae_MAG_03__testmultiplegenomes.RAST.CDS.2960 or Ochrobactrum_A_rhizosphaerae_MAG_03__testmultiplegenomes.RAST.CDS.2961 or Ochrobactrum_A_rhizosphaerae_MAG_03__testmultiplegenomes.RAST.CDS.2958 or (Ochrobactrum_A_rhizosphaerae_MAG_03__testmultiplegenomes.RAST.CDS.2959 or Ochrobactrum_A_rhizosphaerae_MAG_03__testmultiplegenomes.RAST.CDS.3375).
- H+ [extracellular space] + Succinate [extracellular space] <-> H+ [cytosol] + Succinate [cytosol]. succinate transport via proton symport, no gene assigned.
- Phosphoenolpyruvate [cytosol] + Sucrose [extracellular space] -> Pyruvate [cytosol] + Sucrose 6-phosphate [cytosol]. sucrose transport via PEP:Pyr PTS, encoded by Ochrobactrum_A_rhizosphaerae_MAG_03__testmultiplegenomes.RAST.CDS.1095.
- ATP [cytosol] + H2O [cytosol] + sulfate [extracellular space] -> ADP [cytosol] + H+ [cytosol] + phosphate [cytosol] + sulfate [cytosol]. sulfate transport via ABC system (EC 3.6.3.25), encoded by Ochrobactrum_A_rhizosphaerae_MAG_03__testmultiplegenomes.RAST.CDS.559 and (Ochrobactrum_A_rhizosphaerae_MAG_03__testmultiplegenomes.RAST.CDS.556 or Ochrobactrum_A_rhizosphaerae_MAG_03__testmultiplegenomes.RAST.CDS.1736) and (Ochrobactrum_A_rhizosphaerae_MAG_03__testmultiplegenomes.RAST.CDS.1734 or Ochrobactrum_A_rhizosphaerae_MAG_03__testmultiplegenomes.RAST.CDS.558) and (Ochrobactrum_A_rhizosphaerae_MAG_03__testmultiplegenomes.RAST.CDS.557 or Ochrobactrum_A_rhizosphaerae_MAG_03__testmultiplegenomes.RAST.CDS.1735).
- ATP [cytosol] + H2O [cytosol] + Taurine [extracellular space] -> ADP [cytosol] + H+ [cytosol] + phosphate [cytosol] + Taurine [cytosol]. taurine transport via ABC system (EC 3.6.3.36), encoded by Ochrobactrum_A_rhizosphaerae_MAG_03__testmultiplegenomes.RAST.CDS.2844 or Ochrobactrum_A_rhizosphaerae_MAG_03__testmultiplegenomes.RAST.CDS.2843 or Ochrobactrum_A_rhizosphaerae_MAG_03__testmultiplegenomes.RAST.CDS.2842.
- ATP [cytosol] + H2O [cytosol] + Thiamin [extracellular space] -> ADP [cytosol] + H+ [cytosol] + phosphate [cytosol] + Thiamin [cytosol]. thiamine transport via ABC system, encoded by Ochrobactrum_A_rhizosphaerae_MAG_03__testmultiplegenomes.RAST.CDS.2191 and Ochrobactrum_A_rhizosphaerae_MAG_03__testmultiplegenomes.RAST.CDS.2190 and Ochrobactrum_A_rhizosphaerae_MAG_03__testmultiplegenomes.RAST.CDS.2192.
- H+ [cytosol] + Thiamin [extracellular space] <-> H+ [extracellular space] + Thiamin [cytosol]. Thiamine Transport in via Proton Antiport, encoded by Ochrobactrum_A_rhizosphaerae_MAG_03__testmultiplegenomes.RAST.CDS.1987.
- H+ [extracellular space] + Thymine [extracellular space] -> H+ [cytosol] + Thymine [cytosol]. thymine transport in via proton symport, encoded by Ochrobactrum_A_rhizosphaerae_MAG_03__testmultiplegenomes.RAST.CDS.3461.
- Phosphoenolpyruvate [cytosol] + Trehalose [extracellular space] -> Pyruvate [cytosol] + alpha,alpha-Trehalose 6-phosphate [cytosol]. trehalose transport via PEP:Pyr PTS (EC 2.7.1.69), encoded by Ochrobactrum_A_rhizosphaerae_MAG_03__testmultiplegenomes.RAST.CDS.1095.
- H+ [extracellular space] + L-tryptophan [extracellular space] <-> H+ [cytosol] + L-tryptophan [cytosol]. L-tryptophan reversible transport via proton symport, no gene assigned.
- ATP [cytosol] + H2O [cytosol] + thiosulfate(2-) [extracellular space] -> ADP [cytosol] + H+ [cytosol] + phosphate [cytosol] + thiosulfate(2-) [cytosol]. thiosulfate transport via ABC system (EC 3.6.3.25), encoded by Ochrobactrum_A_rhizosphaerae_MAG_03__testmultiplegenomes.RAST.CDS.559 or (Ochrobactrum_A_rhizosphaerae_MAG_03__testmultiplegenomes.RAST.CDS.556 or Ochrobactrum_A_rhizosphaerae_MAG_03__testmultiplegenomes.RAST.CDS.1736).
- H+ [extracellular space] + uracil [extracellular space] <-> H+ [cytosol] + uracil [cytosol]. uracil transport in via proton symport reversible, encoded by Ochrobactrum_A_rhizosphaerae_MAG_03__testmultiplegenomes.RAST.CDS.1987 or Ochrobactrum_A_rhizosphaerae_MAG_03__testmultiplegenomes.RAST.CDS.3461.
- ATP [cytosol] + H2O [cytosol] + L-valine [extracellular space] -> ADP [cytosol] + H+ [cytosol] + phosphate [cytosol] + L-valine [cytosol]. L-valine transport via ABC system, encoded by Ochrobactrum_A_rhizosphaerae_MAG_03__testmultiplegenomes.RAST.CDS.2493 or (Ochrobactrum_A_rhizosphaerae_MAG_03__testmultiplegenomes.RAST.CDS.2494 or Ochrobactrum_A_rhizosphaerae_MAG_03__testmultiplegenomes.RAST.CDS.2945) or Ochrobactrum_A_rhizosphaerae_MAG_03__testmultiplegenomes.RAST.CDS.2767 or (Ochrobactrum_A_rhizosphaerae_MAG_03__testmultiplegenomes.RAST.CDS.2492 or Ochrobactrum_A_rhizosphaerae_MAG_03__testmultiplegenomes.RAST.CDS.2942) or (Ochrobactrum_A_rhizosphaerae_MAG_03__testmultiplegenomes.RAST.CDS.2495 or Ochrobactrum_A_rhizosphaerae_MAG_03__testmultiplegenomes.RAST.CDS.2943).
- ATP [cytosol] + H2O [cytosol] + aldehydo-D-xylose [extracellular space] -> ADP [cytosol] + H+ [cytosol] + phosphate [cytosol] + aldehydo-D-xylose [cytosol]. D-xylose transport via ABC system, encoded by Ochrobactrum_A_rhizosphaerae_MAG_03__testmultiplegenomes.RAST.CDS.3464 or Ochrobactrum_A_rhizosphaerae_MAG_03__testmultiplegenomes.RAST.CDS.3463 or Ochrobactrum_A_rhizosphaerae_MAG_03__testmultiplegenomes.RAST.CDS.3462.
- ATP [cytosol] + H2O [cytosol] + Zinc [extracellular space] -> ADP [cytosol] + H+ [cytosol] + phosphate [cytosol] + Zinc [cytosol]. zinc transport via ABC system (EC 3.6.3.5), encoded by (Ochrobactrum_A_rhizosphaerae_MAG_03__testmultiplegenomes.RAST.CDS.634 or Ochrobactrum_A_rhizosphaerae_MAG_03__testmultiplegenomes.RAST.CDS.1134) or (Ochrobactrum_A_rhizosphaerae_MAG_03__testmultiplegenomes.RAST.CDS.1135 or Ochrobactrum_A_rhizosphaerae_MAG_03__testmultiplegenomes.RAST.CDS.636) or (Ochrobactrum_A_rhizosphaerae_MAG_03__testmultiplegenomes.RAST.CDS.635 or Ochrobactrum_A_rhizosphaerae_MAG_03__testmultiplegenomes.RAST.CDS.1136).
- Chloride [extracellular space] <-> Chloride [cytosol]. Major Facilitator(MFS) TCDB:2.A.1.14.6, encoded by Ochrobactrum_A_rhizosphaerae_MAG_03__testmultiplegenomes.RAST.CDS.2853 or Ochrobactrum_A_rhizosphaerae_MAG_03__testmultiplegenomes.RAST.CDS.2853.
- Co2+ [cytosol] <-> Co2+ [extracellular space]. cobalt transport in/out via permease (no H+), encoded by Ochrobactrum_A_rhizosphaerae_MAG_03__testmultiplegenomes.RAST.CDS.3430.
- ATP [cytosol] + Co2+ [extracellular space] + H2O [cytosol] -> ADP [cytosol] + Co2+ [cytosol] + H+ [cytosol] + phosphate [cytosol]. Cobalt transport via ABC system, encoded by Ochrobactrum_A_rhizosphaerae_MAG_03__testmultiplegenomes.RAST.CDS.1710 or Ochrobactrum_A_rhizosphaerae_MAG_03__testmultiplegenomes.RAST.CDS.1709 or Ochrobactrum_A_rhizosphaerae_MAG_03__testmultiplegenomes.RAST.CDS.1711.
- ATP [cytosol] + Cu2+ [extracellular space] + H2O [cytosol] -> ADP [cytosol] + Cu2+ [cytosol] + H+ [cytosol] + phosphate [cytosol]. Copper transport via ABC system (EC 3.6.3.4), encoded by Ochrobactrum_A_rhizosphaerae_MAG_03__testmultiplegenomes.RAST.CDS.2012 or Ochrobactrum_A_rhizosphaerae_MAG_03__testmultiplegenomes.RAST.CDS.2594 or Ochrobactrum_A_rhizosphaerae_MAG_03__testmultiplegenomes.RAST.CDS.1361.
- ATP [cytosol] + Cu2+ [cytosol] + H2O [cytosol] -> ADP [cytosol] + Cu2+ [extracellular space] + H+ [cytosol] + phosphate [cytosol]. Copper export via ATPase (EC 3.6.3, 3.6.3.4), encoded by Ochrobactrum_A_rhizosphaerae_MAG_03__testmultiplegenomes.RAST.CDS.2012 or Ochrobactrum_A_rhizosphaerae_MAG_03__testmultiplegenomes.RAST.CDS.2594 or Ochrobactrum_A_rhizosphaerae_MAG_03__testmultiplegenomes.RAST.CDS.1361.
- ATP [cytosol] + H2O [cytosol] + L-lysine [extracellular space] -> ADP [cytosol] + H+ [cytosol] + L-lysine [cytosol] + phosphate [cytosol]. L-lysine transport via ABC system (EC 3.6.3.21), encoded by (Ochrobactrum_A_rhizosphaerae_MAG_03__testmultiplegenomes.RAST.CDS.1079 or Ochrobactrum_A_rhizosphaerae_MAG_03__testmultiplegenomes.RAST.CDS.228) or Ochrobactrum_A_rhizosphaerae_MAG_03__testmultiplegenomes.RAST.CDS.226 or Ochrobactrum_A_rhizosphaerae_MAG_03__testmultiplegenomes.RAST.CDS.227.
- H+ [extracellular space] + L-lysine [cytosol] <-> H+ [cytosol] + L-lysine [extracellular space]. L-lysine transport out via proton antiport reversible, encoded by Ochrobactrum_A_rhizosphaerae_MAG_03__testmultiplegenomes.RAST.CDS.2399 or Ochrobactrum_A_rhizosphaerae_MAG_03__testmultiplegenomes.RAST.CDS.1996 or Ochrobactrum_A_rhizosphaerae_MAG_03__testmultiplegenomes.RAST.CDS.2633 or Ochrobactrum_A_rhizosphaerae_MAG_03__testmultiplegenomes.RAST.CDS.329.
- ATP [cytosol] + H2O [cytosol] + magnesium [extracellular space] -> ADP [cytosol] + H+ [cytosol] + magnesium [cytosol] + phosphate [cytosol]. magnesium transport via ABC system (EC 3.6.3.2), no gene assigned.
- magnesium [cytosol] <-> magnesium [extracellular space]. magnesium transport in/out via permease (no H+), encoded by Ochrobactrum_A_rhizosphaerae_MAG_03__testmultiplegenomes.RAST.CDS.3430.

Subsystem: Transport, extracellular